2702.466 (emmamglass/bacterialvaginosis_interactions): Drug metabolism - cytochrome P450
Organism: Gardnerella vaginalis
4 reactions and 2 genes.
The model file names no subsystems; reactions are grouped by the subsystem or pathway that their identifiers have in BiGG, VMH, KEGG or MetaCyc, so a group may be only a fragment of its pathway.
The model names genes by KEGG entries, such as gvg:HMPREF0421_20841. These are probably homologs, not this organism's own genes.

reaction | equation | compartment | EC | gene rule | PMID
2-phenyl-1,3-propanediol monocarbamate:NAD+ oxidoreductase | 2-Phenyl-1,3-propanediol monocarbamate + NAD ⇌ 3-Carbamoyl-2-phenylpropionaldehyde + NADH + H+ | cytosol | 1.1.1.1 | gvg:HMPREF0421_20841 | -
4-hydroxy-5-phenyltetrahydro-1,3-oxazin-2-one:NAD+ oxidoreductase | 4-Hydroxy-5-phenyltetrahydro-1,3-oxazin-2-one + NAD → 5-Phenyl-1,3-oxazinane-2,4-dione + NADH + H+ | cytosol | 1.1.1.1 | gvg:HMPREF0421_20841 | -
alcophosphamide:NAD+ oxidoreductase | Aldophosphamide + NADH + H+ ⇌ Alcophosphamide + NAD | cytosol | 1.1.1.1 | gvg:HMPREF0421_20841 | -
4-Glutathionyl Cyclophosphamide Hydrolase | GSH + Aldophosphamide ⇌ 4-Glutathionyl cyclophosphamide + H2O | cytosol | 2.5.1.18 | abs:AZOBR_p1130155 | -